Phenylalanine metabolism in Streptococcus agalactiae BSU454
Subsystem of AGORA2 Streptococcus agalactiae BSU454, a genome-scale metabolic model of Streptococcus agalactiae BSU454, version 2.01. It holds 11 reactions and 15 genes.

reaction | equation | compartment | EC | gene rule | PMID
3-deoxy-D-arabino-heptulosonate 7-phosphate synthetase | D-Erythrose 4-phosphate + H2O + Phosphoenolpyruvate → 2-Dehydro-3-deoxy-D-arabino-heptonate 7-phosphate + phosphate | cytosol | 4.1.2.15 | unknown gene and SAG0093_RS115510 and unknown gene | -
3-dehydroquinate synthase | 2-Dehydro-3-deoxy-D-arabino-heptonate 7-phosphate → 3-Dehydroquinate + phosphate | cytosol | 4.2.3.4 | WP_001195725.1 or SAG0093_RS118750 | -
3-dehydroquinate dehydratase, irreversible | 3-Dehydroquinate → 3-Dehydroshikimate + H2O | cytosol | 4.2.1.10 | SAG0093_RS118745 | -
shikimate dehydrogenase | 3-Dehydroshikimate + H+ + NADPH ⇌ NADP+ + Shikimate | cytosol | 1.1.1.25 | SAG0093_RS115480 or WP_001086864.1 | -
shikimate kinase | ATP + Shikimate → ADP + H+ + Shikimate 5-phosphate | cytosol | 2.7.1.71 | 1105278.3.1628_1.peg | -
3-phosphoshikimate 1-carboxyvinyltransferase | Phosphoenolpyruvate + Shikimate 5-phosphate ⇌ 5-O-(1-Carboxyvinyl)-3-phosphoshikimate + phosphate | cytosol | 2.5.1.19 | 1105278.3.1627_6.peg | -
chorismate synthase | 5-O-(1-Carboxyvinyl)-3-phosphoshikimate → chorismate + phosphate | cytosol | 4.2.3.5 | 1105278.3.478_9.peg | -
chorismate mutase | chorismate → Prephenate | cytosol | 5.4.99.5 | 1105278.3.2008_10.peg or 1105278.3.257_10.peg | -
L-arogenate:2-oxoglutarate aminotransferase | L-Arogenate + Oxaloacetate ⇌ L-aspartate + Prephenate | cytosol | 2.6.1.57 | 1105278.3.1503_18.peg or 1105278.3.272_21.peg | -
Phenylalanine Transaminase | 2-Oxoglutarate + L-phenylalanine ⇌ L-glutamate + keto-phenylpyruvate | cytosol | 2.6.1.1, 2.6.1.42, 2.6.1.5, 2.6.1.57, 2.6.1.58, 2.6.1.9 | 1105278.3.1503_18.peg or 1105278.3.272_21.peg | -
L-Phenylalanine Carboxy-Lyase | H+ + L-phenylalanine → CO2 + 2-phenylethanamine | cytosol | 4.1.1.28, 4.1.1.53 | WP_000019267.1 or SAG0093_RS112215 | -

Genes: 1105278.3.2008_10.peg, 1105278.3.257_10.peg, 1105278.3.478_9.peg, SAG0093_RS115510, WP_001195725.1, SAG0093_RS118750, SAG0093_RS118745, 1105278.3.1503_18.peg, 1105278.3.272_21.peg, WP_000019267.1, SAG0093_RS112215, 1105278.3.1627_6.peg, SAG0093_RS115480, WP_001086864.1, 1105278.3.1628_1.peg